One subsystem of AGORA2 Streptococcus mutans NVAB, a genome-scale metabolic model of Streptococcus mutans NVAB, version 2.01: 152 reactions and 108 genes.

1. 4-aminobenzoic acid transport via proton symport
   4-Aminobenzoate [extracellular space] + proton [extracellular space] → 4-Aminobenzoate [cytosol] + proton [cytosol]

2. Acetaldehyde Reversible Transport
   Acetaldehyde [extracellular space] ⇌ Acetaldehyde [cytosol]

3. N-acetylglucosamine transport via proton symport irreversible
   N-acetyl-D-glucosamine [extracellular space] + proton [extracellular space] → N-acetyl-D-glucosamine [cytosol] + proton [cytosol]

4. N-Acetyl-D-glucosamine transport via PEP:Pyr PTS, EC 2.7.1.69
   N-acetyl-D-glucosamine [extracellular space] + Phosphoenolpyruvate [cytosol] → N-acetyl-D-glucosamine 6-phosphate(2-) [cytosol] + Pyruvate [cytosol]
   Genes: SMU53_RS00515 and unknown genes

5. R acetoin diffusion
   (R)-Acetoin [extracellular space] ⇌ (R)-Acetoin [cytosol]

6. acetate transporter
   Acetate [extracellular space] ⇌ Acetate [cytosol]

7. adenine transport in via proton symport
   Adenine [extracellular space] + proton [extracellular space] → Adenine [cytosol] + proton [cytosol]

8. Adenosylcobalamin transport via ABC system
   Adenosylcobalamin [extracellular space] + ATP [cytosol] + Water [cytosol] → Adenosylcobalamin [cytosol] + ADP [cytosol] + proton [cytosol] + hydrogenphosphate [cytosol]
   Genes: 857140.3.902_58.peg

9. L-alanyl-L-aspartate transport via ABC system
   L-alanyl-L-aspartate [extracellular space] + ATP [cytosol] + Water [cytosol] → ADP [cytosol] + L-alanyl-L-aspartate [cytosol] + proton [cytosol] + hydrogenphosphate [cytosol]
   Genes: SMU53_RS06845 or SMU53_RS06835 or SMU53_RS06840 or SMU53_RS06825

10. L-alanyl-L-glutamine transport via ABC system
   L-alanyl-L-glutamine [extracellular space] + ATP [cytosol] + Water [cytosol] → ADP [cytosol] + L-alanyl-L-glutamine [cytosol] + proton [cytosol] + hydrogenphosphate [cytosol]
   Genes: SMU53_RS06845 or SMU53_RS06835 or SMU53_RS06840 or SMU53_RS06825

11. L-alanyl-L-glutamate transport via ABC system
   L-alanyl-L-glutamate [extracellular space] + ATP [cytosol] + Water [cytosol] → ADP [cytosol] + L-alanyl-L-glutamate [cytosol] + proton [cytosol] + hydrogenphosphate [cytosol]
   Genes: SMU53_RS06845 or SMU53_RS06835 or SMU53_RS06840 or SMU53_RS06825

12. L-alanylglycine transport via ABC system
   L-alanylglycine [extracellular space] + ATP [cytosol] + Water [cytosol] → ADP [cytosol] + L-alanylglycine [cytosol] + proton [cytosol] + hydrogenphosphate [cytosol]
   Genes: SMU53_RS06845 or SMU53_RS06835 or SMU53_RS06840 or SMU53_RS06825

13. L-alanyl-L-histidine transport via ABC system
   L-alanyl-L-histidine [extracellular space] + ATP [cytosol] + Water [cytosol] → ADP [cytosol] + L-alanyl-L-histidine [cytosol] + proton [cytosol] + hydrogenphosphate [cytosol]
   Genes: SMU53_RS06845 or SMU53_RS06835 or SMU53_RS06840 or SMU53_RS06825

14. L-alanyl-L-leucine transport via ABC system
   L-alanyl-L-leucine [extracellular space] + ATP [cytosol] + Water [cytosol] → ADP [cytosol] + L-alanyl-L-leucine [cytosol] + proton [cytosol] + hydrogenphosphate [cytosol]
   Genes: SMU53_RS06845 or SMU53_RS06835 or SMU53_RS06840 or SMU53_RS06825

15. L-alanyl-L-threonine transport via ABC system
   L-alanyl-L-threonine [extracellular space] + ATP [cytosol] + Water [cytosol] → ADP [cytosol] + L-alanyl-L-threonine [cytosol] + proton [cytosol] + hydrogenphosphate [cytosol]
   Genes: SMU53_RS06845 or SMU53_RS06835 or SMU53_RS06840 or SMU53_RS06825

16. L-Alanine Reversible Transport via Proton Symport
   L-alanine [extracellular space] + proton [extracellular space] ⇌ L-alanine [cytosol] + proton [cytosol]

17. arbutin transport via PEP:Pyr PTS
   Arbutin [extracellular space] + Phosphoenolpyruvate [cytosol] → Arbutin 6-phosphate [cytosol] + Pyruvate [cytosol]
   Genes: unknown gene and SMU53_RS06365 and SMU53_RS00515 and SMU53_RS06365 and SMU53_RS06365

18. L-arabinose transport via ABC system, EC 3.6.3.17
   L-arabinose [extracellular space] + ATP [cytosol] + Water [cytosol] → ADP [cytosol] + L-arabinose [cytosol] + proton [cytosol] + hydrogenphosphate [cytosol]
   Genes: (SMU53_RS01270 and SMU53_RS01275 and SMU53_RS01280) or (SMU53_RS07825 or SMU53_RS01260)

19. L-arginine transport via ABC system, EC 3.6.3.21
   L-arginine [extracellular space] + ATP [cytosol] + Water [cytosol] → ADP [cytosol] + L-arginine [cytosol] + proton [cytosol] + hydrogenphosphate [cytosol]
   Genes: 857140.3.531_30.peg

20. arsenobetaine transport in via ABC system
   Arsenobetaine [extracellular space] + ATP [cytosol] + Water [cytosol] → ADP [cytosol] + Arsenobetaine [cytosol] + proton [cytosol] + hydrogenphosphate [cytosol]
   Genes: SMU53_RS08145 and SMU53_RS08140 and SMU53_RS08145

21. L-aspartate reversible transport via proton symport
   L-aspartate [extracellular space] + proton [extracellular space] ⇌ L-aspartate [cytosol] + proton [cytosol]

22. Biotin transport via ABC system
   ATP [cytosol] + Biotin [extracellular space] + Water [cytosol] → ADP [cytosol] + Biotin [cytosol] + proton [cytosol] + hydrogenphosphate [cytosol]
   Genes: 857140.3.139_16.peg

23. butanesulfonate transport via ABC system
   ATP [cytosol] + butanesulfonate [extracellular space] + Water [cytosol] → ADP [cytosol] + butanesulfonate [cytosol] + proton [cytosol] + hydrogenphosphate [cytosol]
   Genes: SMU53_RS02920 and unknown genes

24. Benzamide transport via proton symport
   Benzamide [extracellular space] + proton [extracellular space] ⇌ Benzamide [cytosol] + proton [cytosol]

25. beta-glucuronidase reaction product export Benzoate
   benzoate [cytosol] → benzoate [extracellular space]

26. Calcium transport via proton antiport, irreversible
   calcium(2+) [extracellular space] + proton [cytosol] → calcium(2+) [cytosol] + proton [extracellular space]

27. cadmium transport out via ABC system, EC 3.6.3.3, 3.6.3.46
   ATP [cytosol] + Cadmium [cytosol] + Water [cytosol] → ADP [cytosol] + Cadmium [extracellular space] + proton [cytosol] + hydrogenphosphate [cytosol]
   Genes: SMU53_RS07385

28. cellobiose transport via PEPPyr PTS
   cellobiose [extracellular space] + Phosphoenolpyruvate [cytosol] → 6-Phospho-beta-D-glucosyl-(1,4)-D-glucose [cytosol] + Pyruvate [cytosol]
   Genes: (SMU53_RS02025 and SMU53_RS02015) or SMU53_RS02005

29. L-cysteinylglycine transport via ABC system
   ATP [cytosol] + L-cysteinylglycine [extracellular space] + Water [cytosol] → ADP [cytosol] + L-cysteinylglycine [cytosol] + proton [cytosol] + hydrogenphosphate [cytosol]
   Genes: SMU53_RS06845 or SMU53_RS06835 or SMU53_RS06840 or SMU53_RS06825

30. choline transport via ABC system
   ATP [cytosol] + Choline [extracellular space] + Water [cytosol] → ADP [cytosol] + Choline [cytosol] + proton [cytosol] + hydrogenphosphate [cytosol]
   Genes: SMU53_RS09340 and SMU53_RS09345 and SMU53_RS09335 and SMU53_RS09350

31. Choline ABC transport
   ATP [cytosol] + Choline sulfate [extracellular space] + Water [cytosol] → ADP [cytosol] + Choline sulfate [cytosol] + proton [cytosol] + hydrogenphosphate [cytosol]
   Genes: SMU53_RS09335 and SMU53_RS09350 and SMU53_RS09340 and SMU53_RS09345

32. citrate transport in via proton symport
   Citrate [extracellular space] + proton [extracellular space] → Citrate [cytosol] + proton [cytosol]
   Genes: I6L88_RS04290 [WP_002263232.1]

33. CO2 Transporter via Diffusion
   Carbon dioxide [extracellular space] ⇌ Carbon dioxide [cytosol]

34. cobalt transport in/out via permease (no H+)
   Co2+ [cytosol] ⇌ Co2+ [extracellular space]
   Genes: SMU53_RS00290

35. L-carnitine transport via ABC system
   ATP [cytosol] + L-Carnitine [extracellular space] + Water [cytosol] → ADP [cytosol] + L-Carnitine [cytosol] + proton [cytosol] + hydrogenphosphate [cytosol]
   Genes: SMU53_RS09340 and SMU53_RS09345 and SMU53_RS09350 and SMU53_RS09335

36. Crotono-betaine ABC transport
   ATP [cytosol] + crotonobetaine [extracellular space] + Water [cytosol] → ADP [cytosol] + crotonobetaine [cytosol] + proton [cytosol] + hydrogenphosphate [cytosol]
   Genes: SMU53_RS08145 and SMU53_RS08140 and SMU53_RS08145

37. L-cysteine transport via ABC system, EC 3.6.3.21
   ATP [cytosol] + L-cysteine [extracellular space] + Water [cytosol] → ADP [cytosol] + L-cysteine [cytosol] + proton [cytosol] + hydrogenphosphate [cytosol]
   Genes: 857140.3.1266_19.peg or 857140.3.713_19.peg or 857140.3.714_20.peg

38. diacetyl transport out via proton antiport
   Diacetyl [cytosol] + proton [extracellular space] → Diacetyl [extracellular space] + proton [cytosol]

39. Gemcitabine (2,2-difluorodeoxycytidine) Purine nucleoside ABC transporter
   ATP [cytosol] + Gemcitabine [extracellular space] + Water [cytosol] → ADP [cytosol] + Gemcitabine [cytosol] + proton [cytosol] + hydrogenphosphate [cytosol]
   Genes: 857140.3.989_22.peg or 857140.3.990_23.peg or 857140.3.991_24.peg or 857140.3.992_25.peg

40. 2,2-Difluorodeoxyuridine export
   2,2-Difluorodeoxyuridine [cytosol] → 2,2-Difluorodeoxyuridine [extracellular space]
   Genes: 857140.3.989_22.peg or 857140.3.990_23.peg or 857140.3.991_24.peg or 857140.3.992_25.peg

41. ethanesulfonate transport via ABC system
   ATP [cytosol] + ethanesulfonate [extracellular space] + Water [cytosol] → ADP [cytosol] + ethanesulfonate [cytosol] + proton [cytosol] + hydrogenphosphate [cytosol]
   Genes: SMU53_RS02920 and unknown genes

42. ethanol reversible transport via proton symport
   Ethanol [extracellular space] + proton [extracellular space] ⇌ Ethanol [cytosol] + proton [cytosol]

43. iron (II) transport via ABC system
   ATP [cytosol] + Fe2+ [extracellular space] + Water [cytosol] → ADP [cytosol] + Fe2+ [cytosol] + proton [cytosol] + hydrogenphosphate [cytosol]
   Genes: SMU53_RS00810

44. iron (III) transport via ABC system, EC 3.6.3.30
   ATP [cytosol] + Fe3+ [extracellular space] + Water [cytosol] → ADP [cytosol] + Fe3+ [cytosol] + proton [cytosol] + hydrogenphosphate [cytosol]

45. Ferrichrome transport via ABC module
   ATP [cytosol] + Ferrichrome [extracellular space] + Water [cytosol] → ADP [cytosol] + Ferrichrome [cytosol] + proton [cytosol] + hydrogenphosphate [cytosol]
   Genes: SMU53_RS06445 and unknown genes

46. iron (III) dicitrate transport via ABC system
   ATP [cytosol] + 2 Citrate [extracellular space] + Fe3+ [extracellular space] + Water [cytosol] → ADP [cytosol] + 2 Citrate [cytosol] + Fe3+ [cytosol] + proton [cytosol] + hydrogenphosphate [cytosol]
   Genes: SMU53_RS06440

47. formate transport via diffusion
   Formate [extracellular space] ⇌ Formate [cytosol]

48. D-fructose transport via PEP:Pyr PTS
   D-Fructose [extracellular space] + Phosphoenolpyruvate [cytosol] → D-Fructose 1-phosphate [cytosol] + Pyruvate [cytosol]
   Genes: SMU53_RS00515 and SMU53_RS07855 and SMU53_RS07855 and unknown gene and SMU53_RS07855

49. Transport of D-Fructose via Uniport
   D-Fructose [extracellular space] ⇌ D-Fructose [cytosol]

50. Galactitol transport via PEP:Pyr PTS
   galactitol [extracellular space] + Phosphoenolpyruvate [cytosol] → Galactitol 1-phosphate [cytosol] + Pyruvate [cytosol]
   Genes: unknown gene and SMU53_RS00515 and unknown genes

51. D-galactose transport via ABC system, EC 3.6.3.17
   ATP [cytosol] + D-Galactose [extracellular space] + Water [cytosol] → ADP [cytosol] + D-Galactose [cytosol] + proton [cytosol] + hydrogenphosphate [cytosol]

52. D-glucosamine transport via PEP:Pyr PTS
   D-Glucosamine [extracellular space] + Phosphoenolpyruvate [cytosol] → D-Glucosamine 6-phosphate [cytosol] + Pyruvate [cytosol]
   Genes: unknown gene and SMU53_RS00515

53. gbbtn[c] ABC transport
   ATP [cytosol] + gamma-butyrobetaine [extracellular space] + Water [cytosol] → ADP [cytosol] + gamma-butyrobetaine [cytosol] + proton [cytosol] + hydrogenphosphate [cytosol]
   Genes: SMU53_RS08145 and SMU53_RS08140 and SMU53_RS08145

54. D-glucose transport via ABC system, EC 3.6.3.17
   ATP [cytosol] + D-glucose [extracellular space] + Water [cytosol] → ADP [cytosol] + D-glucose [cytosol] + proton [cytosol] + hydrogenphosphate [cytosol]
   Genes: (SMU53_RS01275 and SMU53_RS01280 and SMU53_RS01270) or (SMU53_RS07825 or SMU53_RS01260)

55. D-glucose transport via PEP:Pyr PTS
   D-glucose [extracellular space] + Phosphoenolpyruvate [cytosol] → D-Glucose 6-phosphate [cytosol] + Pyruvate [cytosol]
   Genes: unknown genes and SMU53_RS00515 and unknown gene) or (SMU53_RS07335 and SMU53_RS07335)

56. L-glutamine transport via ABC system, EC 3.6.3.21
   ATP [cytosol] + L-glutamine [extracellular space] + Water [cytosol] → ADP [cytosol] + L-glutamine [cytosol] + proton [cytosol] + hydrogenphosphate [cytosol]
   Genes: 857140.3.650_25.peg

57. L-glutamate transport via proton symport, reversible
   L-glutamate [extracellular space] + proton [extracellular space] ⇌ L-glutamate [cytosol] + proton [cytosol]

58. Glycyl-L-asparagine transport via ABC system
   ATP [cytosol] + Glycyl-L-asparagine [extracellular space] + Water [cytosol] → ADP [cytosol] + Glycyl-L-asparagine [cytosol] + proton [cytosol] + hydrogenphosphate [cytosol]
   Genes: SMU53_RS06845 or SMU53_RS06835 or SMU53_RS06840 or SMU53_RS06825

59. Glycyl-L-aspartate transport via ABC system
   ATP [cytosol] + Glycyl-L-aspartate [extracellular space] + Water [cytosol] → ADP [cytosol] + Glycyl-L-aspartate [cytosol] + proton [cytosol] + hydrogenphosphate [cytosol]
   Genes: SMU53_RS06845 or SMU53_RS06835 or SMU53_RS06840 or SMU53_RS06825

60. Glycine betaine transport via ABC system
   ATP [cytosol] + glycine betaine [extracellular space] + Water [cytosol] → ADP [cytosol] + glycine betaine [cytosol] + proton [cytosol] + hydrogenphosphate [cytosol]
   Genes: (SMU53_RS08145 and SMU53_RS08140 and SMU53_RS08145) or SMU53_RS07975 or SMU53_RS07980 or SMU53_RS08140

61. Gly-Cys ABC transporter
   ATP [cytosol] + Gly-Cys [extracellular space] + Water [cytosol] → ADP [cytosol] + Gly-Cys [cytosol] + proton [cytosol] + hydrogenphosphate [cytosol]
   Genes: SMU53_RS06845 or SMU53_RS06835 or SMU53_RS06840 or SMU53_RS06825

62. Glycyl-L-glutamine transport via ABC system
   ATP [cytosol] + Glycyl-L-glutamine [extracellular space] + Water [cytosol] → ADP [cytosol] + Glycyl-L-glutamine [cytosol] + proton [cytosol] + hydrogenphosphate [cytosol]
   Genes: SMU53_RS06845 or SMU53_RS06835 or SMU53_RS06840 or SMU53_RS06825

63. Glycyl-L-glutamate transport via ABC system
   ATP [cytosol] + Glycyl-L-glutamate [extracellular space] + Water [cytosol] → ADP [cytosol] + Glycyl-L-glutamate [cytosol] + proton [cytosol] + hydrogenphosphate [cytosol]
   Genes: SMU53_RS06845 or SMU53_RS06835 or SMU53_RS06840 or SMU53_RS06825

64. Transport of Glycylleucine by the Apical Pept1 Amino Acid Transporters
   Glycylleucine [extracellular space] + proton [extracellular space] → Glycylleucine [cytosol] + proton [cytosol]
   Genes: SMU53_RS06845 or SMU53_RS06835 or SMU53_RS06840 or SMU53_RS06825

65. Glycyl-L-methionine transport via ABC system
   ATP [cytosol] + Glycyl-L-methionine [extracellular space] + Water [cytosol] → ADP [cytosol] + Glycyl-L-methionine [cytosol] + proton [cytosol] + hydrogenphosphate [cytosol]
   Genes: SMU53_RS06845 or SMU53_RS06835 or SMU53_RS06840 or SMU53_RS06825

66. Glycyl-L-phenylalanine transport via ABC system
   ATP [cytosol] + Glycylphenylalanine [extracellular space] + Water [cytosol] → ADP [cytosol] + Glycylphenylalanine [cytosol] + proton [cytosol] + hydrogenphosphate [cytosol]
   Genes: SMU53_RS06845 or SMU53_RS06835 or SMU53_RS06840 or SMU53_RS06825

67. Glycyl-L-proline transport via ABC system
   ATP [cytosol] + Glycylproline [extracellular space] + Water [cytosol] → ADP [cytosol] + Glycylproline [cytosol] + proton [cytosol] + hydrogenphosphate [cytosol]
   Genes: SMU53_RS06845 or SMU53_RS06835 or SMU53_RS06840 or SMU53_RS06825

68. Glycyl-L-tyrosine transport via ABC system
   ATP [cytosol] + Glycyl-L-tyrosine [extracellular space] + Water [cytosol] → ADP [cytosol] + Glycyl-L-tyrosine [cytosol] + proton [cytosol] + hydrogenphosphate [cytosol]
   Genes: SMU53_RS06845 or SMU53_RS06835 or SMU53_RS06840 or SMU53_RS06825

69. guanine transport in via proton symport
   Guanine [extracellular space] + proton [extracellular space] → Guanine [cytosol] + proton [cytosol]

70. H2O Transport via Diffusion
   Water [extracellular space] ⇌ Water [cytosol]

71. Heme transport via ABC system, EC 3.6.3.41
   ATP [cytosol] + Water [cytosol] + Protoheme [extracellular space] → ADP [cytosol] + proton [cytosol] + Protoheme [cytosol] + hydrogenphosphate [cytosol]

72. hexanesulfonate transport via ABC system
   ATP [cytosol] + Water [cytosol] + hexanesulfonate [extracellular space] → ADP [cytosol] + proton [cytosol] + hexanesulfonate [cytosol] + hydrogenphosphate [cytosol]
   Genes: unknown genes and SMU53_RS02920

73. Mercury (Hg+2) ABC transporter
   ATP [cytosol] + Water [cytosol] + Hg2+ [cytosol] → ADP [cytosol] + proton [cytosol] + Hg2+ [extracellular space] + hydrogenphosphate [cytosol]
   Genes: SMU53_RS07385

74. Transport of L-Histidine by Y+ Transporter
   L-histidine [cytosol] ⇌ L-histidine [extracellular space]
   Genes: 857140.3.105_16.peg

75. Hydroxymethylpyrimidine transport via ABC
   4-Amino-5-hydroxymethyl-2-methylpyrimidine [extracellular space] + ATP [cytosol] + Water [cytosol] → 4-Amino-5-hydroxymethyl-2-methylpyrimidine [cytosol] + ADP [cytosol] + proton [cytosol] + hydrogenphosphate [cytosol]
   Genes: 857140.3.831.peg

76. L-isoleucine transport via ABC system
   ATP [cytosol] + Water [cytosol] + L-isoleucine [extracellular space] → ADP [cytosol] + proton [cytosol] + L-isoleucine [cytosol] + hydrogenphosphate [cytosol]
   Genes: 857140.3.1171_24.peg or 857140.3.1172_25.peg or 857140.3.1173_26.peg or 857140.3.1174_23.peg or 857140.3.1175_22.peg

77. Inulin import through ABC transport system
   ATP [cytosol] + Water [cytosol] + Chicory inulin [extracellular space] → ADP [cytosol] + proton [cytosol] + Chicory inulin [cytosol] + hydrogenphosphate [cytosol]

78. isethionate transport via ABC system
   ATP [cytosol] + Water [cytosol] + Isethionic acid [extracellular space] → ADP [cytosol] + proton [cytosol] + Isethionic acid [cytosol] + hydrogenphosphate [cytosol]
   Genes: unknown genes and SMU53_RS02920

79. Lactose transport via PEP:Pyr PTS, EC 2.8.3.1
   Lactose [extracellular space] + Phosphoenolpyruvate [cytosol] → Lactose 6-phosphate [cytosol] + Pyruvate [cytosol]
   Genes: SMU53_RS09115 or SMU53_RS09120 or SMU53_RS09115

80. L-cysteate transport via ABC system
   L-cysteate(1-) [extracellular space] + ATP [cytosol] + Water [cytosol] → L-cysteate(1-) [cytosol] + ADP [cytosol] + proton [cytosol] + hydrogenphosphate [cytosol]
   Genes: SMU53_RS02920 and unknown genes

81. L-leucine transport via ABC system
   ATP [cytosol] + Water [cytosol] + L-leucine [extracellular space] → ADP [cytosol] + proton [cytosol] + L-leucine [cytosol] + hydrogenphosphate [cytosol]
   Genes: 857140.3.1171_24.peg or 857140.3.1172_25.peg or 857140.3.1173_26.peg or 857140.3.1174_23.peg or 857140.3.1175_22.peg

82. L-leucine reversible transport via proton symport
   proton [extracellular space] + L-leucine [extracellular space] ⇌ proton [cytosol] + L-leucine [cytosol]

83. L-lysine reversible transport via proton symport
   proton [extracellular space] + L-lysine [extracellular space] ⇌ proton [cytosol] + L-lysine [cytosol]
   Genes: 857140.3.532_28.peg

84. L-Lactate Reversible Transport via Proton Symport
   proton [extracellular space] + L-lactate [extracellular space] ⇌ proton [cytosol] + L-lactate [cytosol]

85. maltohexaose transport via ABC system
   ATP [cytosol] + Water [cytosol] + Maltohexaose [extracellular space] → ADP [cytosol] + proton [cytosol] + Maltohexaose [cytosol] + hydrogenphosphate [cytosol]
   Genes: SMU53_RS07815 or SMU53_RS07820 or SMU53_RS07810

86. Maltotriose transport via ABC system, EC 3.6.3
   ATP [cytosol] + Water [cytosol] + maltotriose [extracellular space] → ADP [cytosol] + proton [cytosol] + maltotriose [cytosol] + hydrogenphosphate [cytosol]
   Genes: unknown gene and SMU53_RS07815 and SMU53_RS07810 and SMU53_RS07820

87. maltose transport via ABC system, EC 3.6.3.19
   ATP [cytosol] + Water [cytosol] + Maltose [extracellular space] → ADP [cytosol] + proton [cytosol] + Maltose [cytosol] + hydrogenphosphate [cytosol]
   Genes: (SMU53_RS01280 and SMU53_RS01275 and SMU53_RS01270) or (SMU53_RS07825 or SMU53_RS01260) or (SMU53_RS07815 and SMU53_RS07820 and SMU53_RS07810)

88. maltose transport via PEP:Pyr PTS
   Maltose [extracellular space] + Phosphoenolpyruvate [cytosol] → Maltose 6-phosphate [cytosol] + Pyruvate [cytosol]
   Genes: unknown gene and SMU53_RS07335 and SMU53_RS00515 and SMU53_RS07335

89. mannotriose transport via ABC transporter
   ATP [cytosol] + Water [cytosol] + mannotriose (beta-1,4) [extracellular space] → ADP [cytosol] + proton [cytosol] + mannotriose (beta-1,4) [cytosol] + hydrogenphosphate [cytosol]

90. mannose transport via ABC transporter
   ATP [cytosol] + Water [cytosol] + D-Mannose [extracellular space] → ADP [cytosol] + proton [cytosol] + D-Mannose [cytosol] + hydrogenphosphate [cytosol]

91. D-mannose transport via PEP:Pyr PTS
   D-Mannose [extracellular space] + Phosphoenolpyruvate [cytosol] → D-Mannose 6-phosphate [cytosol] + Pyruvate [cytosol]
   Genes: SMU53_RS01640 or (SMU53_RS00515 and SMU53_RS01645 and SMU53_RS01650 and unknown gene and (SMU53_RS01765 or SMU53_RS01650))

92. melibiose transport via ABC system (import)
   ATP [cytosol] + Water [cytosol] + Melibiose [extracellular space] → ADP [cytosol] + proton [cytosol] + Melibiose [cytosol] + hydrogenphosphate [cytosol]

93. L-methionyl-L-alanine transport via ABC system
   ATP [cytosol] + Water [cytosol] + L-methionyl-L-alanine [extracellular space] → ADP [cytosol] + proton [cytosol] + L-methionyl-L-alanine [cytosol] + hydrogenphosphate [cytosol]
   Genes: SMU53_RS06845 or SMU53_RS06835 or SMU53_RS06840 or SMU53_RS06825

94. D-methionine transport via ABC system
   ATP [cytosol] + Water [cytosol] + D-Methionine [extracellular space] → ADP [cytosol] + proton [cytosol] + D-Methionine [cytosol] + hydrogenphosphate [cytosol]
   Genes: SMU53_RS03165 and SMU53_RS03150 and unknown gene

95. L-methionine S-oxide transport via ABC system
   ATP [cytosol] + Water [cytosol] + L-Methionine Sulfoxide [extracellular space] → ADP [cytosol] + proton [cytosol] + L-Methionine Sulfoxide [cytosol] + hydrogenphosphate [cytosol]
   Genes: unknown gene and SMU53_RS03150 and SMU53_RS03165

96. L-methionine R-oxide transport via ABC system
   ATP [cytosol] + Water [cytosol] + L-methionine-R-sulfoxide [extracellular space] → ADP [cytosol] + proton [cytosol] + L-methionine-R-sulfoxide [cytosol] + hydrogenphosphate [cytosol]
   Genes: SMU53_RS03165 and SMU53_RS03150 and unknown gene

97. L-methionine transport via ABC system
   ATP [cytosol] + Water [cytosol] + L-methionine [extracellular space] → ADP [cytosol] + proton [cytosol] + L-methionine [cytosol] + hydrogenphosphate [cytosol]
   Genes: 857140.3.1257_28.peg or 857140.3.1258_27.peg or 857140.3.1259_26.peg or 857140.3.1262_24.peg or 857140.3.1263_23.peg or 857140.3.1265_25.peg

98. mannitol transport via PEP:Pyr PTS
   D-Mannitol [extracellular space] + Phosphoenolpyruvate [cytosol] → D-Mannitol 1-phosphate [cytosol] + Pyruvate [cytosol]
   Genes: SMU53_RS04820 and SMU53_RS00515 and unknown gene and SMU53_RS04820 and SMU53_RS04810

99. manganese transport via ABC system, EC 3.6.3.35
   ATP [cytosol] + Water [cytosol] + Mn2+ [extracellular space] → ADP [cytosol] + proton [cytosol] + Mn2+ [cytosol] + hydrogenphosphate [cytosol]
   Genes: SMU53_RS00670 and SMU53_RS00660 and SMU53_RS00665 and unknown gene

100. manganese transport in via proton symport
   proton [extracellular space] + Mn2+ [extracellular space] → proton [cytosol] + Mn2+ [cytosol]
   Genes: SMU53_RS03875

101. MOPS transport via ABC system
   ATP [cytosol] + Water [cytosol] + 3-(n-Morpholino)Propanesulfonic Acid [extracellular space] → ADP [cytosol] + proton [cytosol] + 3-(n-Morpholino)Propanesulfonic Acid [cytosol] + hydrogenphosphate [cytosol]
   Genes: SMU53_RS02920 and unknown genes

102. methanesulfonate transport via ABC system (periplasm)
   ATP [cytosol] + Water [cytosol] + methanesulfonate [extracellular space] → ADP [cytosol] + proton [cytosol] + methanesulfonate [cytosol] + hydrogenphosphate [cytosol]
   Genes: SMU53_RS02920 and unknown genes

103. Nicotinic acid transport in via ABC transporter
   ATP [cytosol] + Water [cytosol] + Nicotinate [extracellular space] → ADP [cytosol] + proton [cytosol] + Nicotinate [cytosol] + hydrogenphosphate [cytosol]
   Genes: 857140.3.1430.peg

104. Nicotinamide transport by proton symport reversible
   proton [cytosol] + Nicotinamide [cytosol] ⇌ proton [extracellular space] + Nicotinamide [extracellular space]

105. Transport of Ammonium ion, EC 3.2.1.18
   Ammonium [extracellular space] ⇌ Ammonium [cytosol]

106. NMN permease
   NMN [extracellular space] → NMN [cytosol]
   Genes: 857140.3.640_8.peg

107. O2 transport in via diffusion
   O2 [extracellular space] → O2 [cytosol]

108. Lead (Pb+2) ABC transporter
   ATP [cytosol] + Water [cytosol] + Lead [cytosol] → ADP [cytosol] + proton [cytosol] + Lead [extracellular space] + hydrogenphosphate [cytosol]
   Genes: SMU53_RS07385

109. pimelate transport via diffusion, reversible
   Pimelate [extracellular space] ⇌ Pimelate [cytosol]

110. phosphate transport via ABC system, EC 3.6.3.27
   ATP [cytosol] + Water [cytosol] + hydrogenphosphate [extracellular space] → ADP [cytosol] + proton [cytosol] + 2 hydrogenphosphate [cytosol]
   Genes: SMU53_RS04610 and (SMU53_RS04600 or SMU53_RS04605) and SMU53_RS04620 and SMU53_RS04615

111. Pantothenate transport via ECF transporter
   ATP [cytosol] + Water [cytosol] + (R)-Pantothenate [extracellular space] → ADP [cytosol] + proton [cytosol] + hydrogenphosphate [cytosol] + (R)-Pantothenate [cytosol]

112. L-proline transport via ABC system
   ATP [cytosol] + Water [cytosol] + L-proline [extracellular space] → ADP [cytosol] + proton [cytosol] + hydrogenphosphate [cytosol] + L-proline [cytosol]
   Genes: SMU53_RS07975 or SMU53_RS07980

113. Putrescine-ABC transport, EC 3.6.3.31
   ATP [cytosol] + Water [cytosol] + Putrescine [extracellular space] → ADP [cytosol] + proton [cytosol] + hydrogenphosphate [cytosol] + Putrescine [cytosol]
   Genes: unknown genes and SMU53_RS06355 and unknown gene and SMU53_RS06345 and SMU53_RS06340 and SMU53_RS06350

114. Pyridoxamine transport via ECF transporter
   ATP [cytosol] + Water [cytosol] + Pyridoxamine [extracellular space] → ADP [cytosol] + proton [cytosol] + hydrogenphosphate [cytosol] + Pyridoxamine [cytosol]

115. Pyridoxine transport via ECF transporter
   ATP [cytosol] + Water [cytosol] + Pyridoxine [extracellular space] → ADP [cytosol] + proton [cytosol] + hydrogenphosphate [cytosol] + Pyridoxine [cytosol]
   Genes: 857140.3.630_17.peg

116. Ubiquinone-8 uptake via ABC transporter
   ATP [cytosol] + Water [cytosol] + Ubiquinone-8 [extracellular space] → ADP [cytosol] + proton [cytosol] + hydrogenphosphate [cytosol] + Ubiquinone-8 [cytosol]

117. raffinose transport via ABC system (import)
   ATP [cytosol] + Water [cytosol] + Raffinose [extracellular space] → ADP [cytosol] + proton [cytosol] + hydrogenphosphate [cytosol] + Raffinose [cytosol]

118. riboflavin transport in via proton symport reversible
   proton [extracellular space] + Riboflavin [extracellular space] ⇌ proton [cytosol] + Riboflavin [cytosol]
   Genes: SMU53_RS04150

119. Riboflavin Transport (ATP Dependent)
   ATP [cytosol] + Water [cytosol] + Riboflavin [extracellular space] → ADP [cytosol] + proton [cytosol] + hydrogenphosphate [cytosol] + Riboflavin [cytosol]
   Genes: 857140.3.1066.peg

120. salicin transport via PEP:Pyr PTS
   Phosphoenolpyruvate [cytosol] + Salicin [extracellular space] → Pyruvate [cytosol] + Salicin 6-phosphate [cytosol]
   Genes: SMU53_RS06365 and unknown gene and SMU53_RS06365 and SMU53_RS06365 and SMU53_RS00515

121. D sorbitol transport via PEPPyr PTS
   Phosphoenolpyruvate [cytosol] + D-glucitol [extracellular space] → Pyruvate [cytosol] + D-Sorbitol 6-phosphate [cytosol]
   Genes: SMU53_RS06060 and SMU53_RS06065 and unknown gene and SMU53_RS06055 and SMU53_RS00515

122. D sorbitol transport in via proton symport
   proton [extracellular space] + D-glucitol [extracellular space] ⇌ proton [cytosol] + D-glucitol [cytosol]

123. L-serine reversible transport via proton symport
   proton [extracellular space] + L-serine [extracellular space] ⇌ proton [cytosol] + L-serine [cytosol]

124. sulfate transport in via proton symport
   proton [extracellular space] + sulfate [extracellular space] ⇌ proton [cytosol] + sulfate [cytosol]

125. spermidine transport via ABC system, EC 3.6.3.31
   ATP [cytosol] + Water [cytosol] + Spermidine [extracellular space] → ADP [cytosol] + proton [cytosol] + hydrogenphosphate [cytosol] + Spermidine [cytosol]
   Genes: unknown gene and SMU53_RS06350 and SMU53_RS06340 and SMU53_RS06345 and unknown gene and SMU53_RS06355 and unknown gene

126. stachyose transport via ABC system (import)
   ATP [cytosol] + Water [cytosol] + Stachyose [extracellular space] → ADP [cytosol] + proton [cytosol] + hydrogenphosphate [cytosol] + Stachyose [cytosol]

127. Succinate transport via diffusion
   Succinate [cytosol] ⇌ Succinate [extracellular space]

128. sucrose transport via PEP:Pyr PTS, EC 2.7.1.69
   Phosphoenolpyruvate [cytosol] + Sucrose [extracellular space] → Pyruvate [cytosol] + Sucrose 6-phosphate [cytosol]
   Genes: SMU53_RS00235 and SMU53_RS00515 and SMU53_RS00235 and unknown gene

129. sulfoacetate transport via ABC system
   ATP [cytosol] + Water [cytosol] + sulfoacetate [extracellular space] → ADP [cytosol] + proton [cytosol] + hydrogenphosphate [cytosol] + sulfoacetate [cytosol]
   Genes: SMU53_RS02920 and unknown genes

130. taurine transport via ABC system, EC 3.6.3.36
   ATP [cytosol] + Water [cytosol] + Taurine [extracellular space] → ADP [cytosol] + proton [cytosol] + hydrogenphosphate [cytosol] + Taurine [cytosol]
   Genes: unknown genes and SMU53_RS02920

131. thiamine transport via ABC system
   ATP [cytosol] + Water [cytosol] + Thiamin [extracellular space] → ADP [cytosol] + proton [cytosol] + hydrogenphosphate [cytosol] + Thiamin [cytosol]
   Genes: 857140.3.900.peg

132. L-threonine reversible transport via proton symport
   proton [extracellular space] + L-threonine [extracellular space] ⇌ proton [cytosol] + L-threonine [cytosol]

133. trehalose transport via PEP:Pyr PTS, EC 2.7.1.69
   Phosphoenolpyruvate [cytosol] + Trehalose [extracellular space] → Pyruvate [cytosol] + alpha,alpha-Trehalose 6-phosphate [cytosol]
   Genes: SMU53_RS00515 and SMU53_RS07305 and unknown gene and SMU53_RS07305

134. uracil transport in via proton symport reversible
   proton [extracellular space] + uracil [extracellular space] ⇌ proton [cytosol] + uracil [cytosol]
   Genes: SMU53_RS07925 or I6L88_RS04970 [WP_002266247.1]

135. L-valine transport via ABC system
   ATP [cytosol] + Water [cytosol] + L-valine [extracellular space] → ADP [cytosol] + proton [cytosol] + hydrogenphosphate [cytosol] + L-valine [cytosol]
   Genes: 857140.3.1171_24.peg or 857140.3.1172_25.peg or 857140.3.1173_26.peg or 857140.3.1174_23.peg or 857140.3.1175_22.peg

136. D-xylitol transport via ABC system
   ATP [cytosol] + Water [cytosol] + xylitol [extracellular space] → ADP [cytosol] + proton [cytosol] + hydrogenphosphate [cytosol] + xylitol [cytosol]

137. zinc transport via ABC system, EC 3.6.3.5
   ATP [cytosol] + Water [cytosol] + Zinc [extracellular space] → ADP [cytosol] + proton [cytosol] + hydrogenphosphate [cytosol] + Zinc [cytosol]
   Genes: SMU53_RS01890 and unknown gene and (SMU53_RS01895 or SMU53_RS05965)

138. Major Facilitator(MFS) TCDB:2.A.1.14.6
   Chloride [extracellular space] ⇌ Chloride [cytosol]
   Genes: SMU53_RS03505 or SMU53_RS03500

139. 7-Aminoclonazepam transport, reversible, hypothetical reaction
   7-Aminoclonazepam [extracellular space] ⇌ 7-Aminoclonazepam [cytosol]

140. 7-Amino Nitrozepam transport, reversible, hypothetical reaction
   7-Amino Nitrozepam [extracellular space] ⇌ 7-Amino Nitrozepam [cytosol]

141. Chloramphenicol transport, reversible, hypothetical reaction
   Chloramphenicol [extracellular space] ⇌ Chloramphenicol [cytosol]

142. Clonazepam transport, reversible, hypothetical reaction
   Clonazepam [extracellular space] ⇌ Clonazepam [cytosol]

143. Nitrosochloramphenicol transport, reversible, hypothetical reaction
   Nitrosochloramphenicol [extracellular space] ⇌ Nitrosochloramphenicol [cytosol]

144. Nitrazepam transport, reversible, hypothetical reaction
   Nitrazepam, Benzalin, Neozepam [extracellular space] ⇌ Nitrazepam, Benzalin, Neozepam [cytosol]

145. Copper transport via ABC system, EC 3.6.3.4
   ATP [cytosol] + Cu2+ [extracellular space] + Water [cytosol] → ADP [cytosol] + Cu2+ [cytosol] + proton [cytosol] + hydrogenphosphate [cytosol]
   Genes: SMU53_RS05985 or SMU53_RS07385

146. Copper export via ATPase, EC 3.6.3, 3.6.3.4
   ATP [cytosol] + Cu2+ [cytosol] + Water [cytosol] → ADP [cytosol] + Cu2+ [extracellular space] + proton [cytosol] + hydrogenphosphate [cytosol]
   Genes: SMU53_RS07385 or SMU53_RS05985

147. Folate Transport by ABCa11
   ATP [cytosol] + Folate [cytosol] + Water [cytosol] → ADP [cytosol] + Folate [extracellular space] + proton [cytosol] + hydrogenphosphate [cytosol]
   Genes: 857140.3.1013_25.peg

148. Folate transport via ECF transporter
   ATP [cytosol] + Folate [extracellular space] + Water [cytosol] → ADP [cytosol] + Folate [cytosol] + proton [cytosol] + hydrogenphosphate [cytosol]

149. potassium transport via uniport reversible (facilitated diffusion)
   potassium [extracellular space] ⇌ potassium [cytosol]

150. potassium proton antiporter irreversible
   proton [extracellular space] + potassium [cytosol] → proton [cytosol] + potassium [extracellular space]
   Genes: (I6L88_RS01230 [WP_002262565.1] or SMU53_RS04180) or (SMU53_RS07780 or SMU53_RS04175 or SMU53_RS07785)

151. magnesium transport via ABC system, EC 3.6.3.2
   ATP [cytosol] + Water [cytosol] + magnesium [extracellular space] → ADP [cytosol] + proton [cytosol] + magnesium [cytosol] + hydrogenphosphate [cytosol]

152. magnesium transport in/out via permease (no H+)
   magnesium [cytosol] ⇌ magnesium [extracellular space]
   Genes: I6L88_RS00540 [WP_002262667.1] or SMU53_RS00290

Subsystem: Transport, extracellular